A KEGG organism pathway
Organism: Burkholderia sp. FERM BP-3421 (Prokaryotes > Bacteria > Betaproteobacteria > Burkholderia)
The steps and any description are KEGG's general ones. This genome's genes are matched to them by orthology.
Only part of this genome's gene assignments is listed here.

## Reaction sequence 1 (genes listed for only part of it)
(1) Sulfate => Adenylyl sulfate. ATP + Sulfate <=> Diphosphate + Adenylyl sulfate (R00529, EC 2.7.7.4). Catalysed by sulfate adenylyltransferase subunit 2: cysD (Bsp3421_005139).
(2) Adenylyl sulfate => 3'-Phosphoadenylyl sulfate. ATP + Adenylyl sulfate <=> ADP + 3'-Phosphoadenylyl sulfate (R00509, EC 2.7.1.25). Catalysed by adenylylsulfate kinase: cysC (Bsp3421_001261), cysC (Bsp3421_004776).
(3) 3'-Phosphoadenylyl sulfate => Sulfite. Thioredoxin + 3'-Phosphoadenylyl sulfate <=> Thioredoxin disulfide + Sulfite + Adenosine 3',5'-bisphosphate (R02021, EC 1.8.4.8). Catalysed by phosphoadenosine phosphosulfate reductase: Bsp3421_005140.
(4) Sulfite => Hydrogen sulfide. Reaction R00858 or R00859.

## Further reactions
Hydrogen sulfide => L-Cysteine. O-Acetyl-L-serine + Hydrogen sulfide <=> L-Cysteine + Acetate (R00897, EC 2.5.1.47). Catalysed by cysteine synthase: Bsp3421_004629.

This pathway is Sulfur cycle - Burkholderia sp. FERM BP-3421.
KEGG pathway burf01320
Class: Pathway map

Sulfur is one of the six most common chemical elements CHNOPS that constitute living organisms. This map shows a biogeochemical cycle of sulfur compounds and how different microorganisms are responsible for chemical transformations under different environments including atmospheric, hydrospheric and lithospheric environments. Details of chemical reactions and responsible enzymes are shown in map00920 for Sulfur metabolism. Here chemical transformations are represented by KEGG modules, including sulfur reduction from elemental sulfur to hydrogen sulfide by sulfur-reducing bacteria and archaea, sulfide oxidation from hydrogen sulfide to elemental sulfur by sulfur-oxidizing phototrophs, sulfur oxidataion from thiosulfate to sulfate by sulfur-oxidizing chemotrophs, dissimilatory sulfate reduction by sulfate-reducing bacteria and archaea, and assimilatory sulfate reduction by both prokaryotes and eukaryotes excluding animals.

## Modules complete in this genome
Cysteine biosynthesis, serine => cysteine (M00021)
Assimilatory sulfate reduction, sulfate => H2S (M00176)
